AGORA2 Blautia luti DSM 14534: Wood-Ljungdahl Pathway
Organism: Blautia luti DSM 14534
6 reactions.

1. CODH/Acetyl-CoA synthase (Wood-Ljundahl), EC 2.3.1.169
   Carbon dioxide + Coenzyme A + Reduced ferredoxin + Methylcorrinoid iron sulfur protein -> Acetyl-CoA + Corrinoid Iron sulfur protein + Oxidized ferredoxin + Water + proton  (cytosol)

2. Methyltetrahydrofolate:corrinoid/iron-sulfur protein methyltransferase (MeTr), EC 2.1.1.258
   5-Methyltetrahydrofolate + Corrinoid Iron sulfur protein <-> Methylcorrinoid iron sulfur protein + 5,6,7,8-Tetrahydrofolate  (cytosol)

3. Formate Dehydrogenase(Ferredoxin dependent)
   Carbon dioxide + Reduced ferredoxin <-> Oxidized ferredoxin + Formate + proton  (cytosol)

4. Ferredoxin NADPH linked hydrogenase
   Reduced ferredoxin + proton + Nicotinamide adenine dinucleotide phosphate - reduced <-> Oxidized ferredoxin + 2 Hydrogen + Nicotinamide adenine dinucleotide phosphate  (cytosol)

5. Ferredoxin NADH linked hydrogenase
   Reduced ferredoxin + proton + Nicotinamide adenine dinucleotide - reduced <-> Oxidized ferredoxin + 2 Hydrogen + Nicotinamide adenine dinucleotide  (cytosol)

6. 5,10-methylenetetrahydrofolate reductase (Ferredoxin) Electron bifurcating, EC 1.5.7.1
   Oxidized ferredoxin + 3 proton + 5,10-Methylenetetrahydrofolate + 2 Nicotinamide adenine dinucleotide - reduced <-> 5-Methyltetrahydrofolate + Reduced ferredoxin + 2 Nicotinamide adenine dinucleotide  (cytosol)